Metabolic pathways - Pseudomonas kielensis (part 6 of 9)
KEGG pathway pkj01100
Organism: Pseudomonas kielensis (Prokaryotes > Bacteria > other Gammaproteobacteria > Pseudomonas)
The steps and any description are KEGG's general ones. This genome's genes are matched to them by orthology.

Dimethylsulfoniopropionate (DMSP) degradation, demethylation pathway, DMSP => methanethiol (module M00990, partly present):
4) 3-(Methylthio)acryloyl-CoA <=> Methanethiol + Acetaldehyde. Reaction R10936. No gene is listed for this step.

Further reactions:
  (25R)-3alpha,7alpha,12alpha-Trihydroxy-5beta-cholestan-26-oyl-CoA <=> (25S)-3alpha,7alpha,12alpha-Trihydroxy-5beta-cholestan-26-oyl-CoA (R08734, EC 5.1.99.4). Catalysed by alpha-methylacyl-CoA racemase: Q1W70_17125.
  (25R)-3alpha,7alpha-Dihydroxy-5beta-cholestanoyl-CoA <=> (25S)-3alpha,7alpha-Dihydroxy-5beta-cholestanoyl-CoA (R08739, EC 5.1.99.4). Catalysed by alpha-methylacyl-CoA racemase: Q1W70_17125.
  3-Oxopropanoate <=> 3-Hydroxypropanoate. 3-Hydroxypropanoate + NADP+ <=> 3-Oxopropanoate + NADPH + H+ (R09289, EC 1.1.1.-). Catalysed by 3-hydroxy acid dehydrogenase / malonic semialdehyde reductase: Q1W70_07470.
  3-Hydroxypropionyl-CoA <=> Propenoyl-CoA. 3-Hydroxypropionyl-CoA <=> Propenoyl-CoA + H2O (R03045, EC 4.2.1.17). Catalysed by enoyl-CoA hydratase: Q1W70_22900; 3-hydroxyacyl-CoA dehydrogenase / enoyl-CoA hydratase / 3-hydroxybutyryl-CoA epimerase: Q1W70_02025; 3-hydroxyacyl-CoA dehydrogenase / enoyl-CoA hydratase / 3-hydroxybutyryl-CoA epimerase / enoyl-CoA isomerase: fadB.
  (S)-Methylmalonyl-CoA <=> (R)-Methylmalonyl-CoA. (R)-Methylmalonyl-CoA <=> (S)-Methylmalonyl-CoA (R02765, EC 5.1.99.1). Catalysed by methylmalonyl-CoA/ethylmalonyl-CoA epimerase: Q1W70_22065.
  2-Hydroxymuconate semialdehyde <=> 2-Hydroxymuconate. 2-Hydroxymuconate semialdehyde + NAD+ + H2O <=> 2-Hydroxymuconate + NADH + H+ (R02762, EC 1.2.1.85). Catalysed by aminomuconate-semialdehyde/2-hydroxymuconate-6-semialdehyde dehydrogenase: Q1W70_06535.
  gamma-Oxalocrotonate <=> 2-Hydroxy-2,4-pentadienoate. gamma-Oxalocrotonate <=> 2-Hydroxy-2,4-pentadienoate + CO2 (R02602, EC 4.1.1.77). Catalysed by 2-oxo-3-hexenedioate decarboxylase: Q1W70_06555.
  2-Hydroxy-2,4-pentadienoate <=> 4-Hydroxy-2-oxopentanoate. 2-Hydroxy-2,4-pentadienoate + H2O <=> 4-Hydroxy-2-oxopentanoate (R02601, EC 4.2.1.80). Catalysed by 2-keto-4-pentenoate hydratase: Q1W70_06540.
  4-Hydroxy-2-oxopentanoate <=> Pyruvate + Acetaldehyde. Acetaldehyde + Pyruvate <=> 4-Hydroxy-2-oxopentanoate (R00750, EC 4.1.3.39). Catalysed by 4-hydroxy 2-oxovalerate aldolase: dmpG (Q1W70_06550).
  Acetaldehyde <=> Acetyl-CoA. Acetaldehyde + CoA + NAD+ <=> Acetyl-CoA + NADH + H+ (R00228, EC 1.2.1.10). Catalysed by acetaldehyde dehydrogenase: Q1W70_06545.
  2-Hydroxy-5-methyl-cis,cis-muconic semialdehyde <=> 2-Hydroxy-5-methyl-cis,cis-muconate. 2-Hydroxy-5-methyl-cis,cis-muconic semialdehyde + NAD+ + H2O <=> 2-Hydroxy-5-methyl-cis,cis-muconate + NADH + H+ (R05353, EC 1.2.1.85). Catalysed by aminomuconate-semialdehyde/2-hydroxymuconate-6-semialdehyde dehydrogenase: Q1W70_06535.
  2-Oxo-5-methyl-cis-muconate <=> 2-Hydroxy-cis-hex-2,4-dienoate. 2-Oxo-5-methyl-cis-muconate <=> 2-Hydroxy-cis-hex-2,4-dienoate + CO2 (R05374, EC 4.1.1.77). Catalysed by 2-oxo-3-hexenedioate decarboxylase: Q1W70_06555.
  3-Oxo-OPC8-CoA <=> OPC6-CoA. OPC6-CoA + Acetyl-CoA <=> CoA + 3-Oxo-OPC8-CoA (R07891, EC 2.3.1.16). Catalysed by acetyl-CoA acyltransferase: Q1W70_17800, fadA, Q1W70_26480.
  3-Oxo-OPC6-CoA <=> OPC4-CoA. OPC4-CoA + Acetyl-CoA <=> CoA + 3-Oxo-OPC6-CoA (R07895, EC 2.3.1.16). Catalysed by acetyl-CoA acyltransferase: Q1W70_17800, fadA, Q1W70_26480.
  3-Oxo-OPC4-CoA <=> (+)-7-Isojasmonic acid CoA. (+)-7-Isojasmonic acid CoA + Acetyl-CoA <=> CoA + 3-Oxo-OPC4-CoA (R07899, EC 2.3.1.16). Catalysed by acetyl-CoA acyltransferase: Q1W70_17800, fadA, Q1W70_26480.
  (R)-3-Hydroxybutanoyl-CoA <=> Crotonoyl-CoA. (R)-3-Hydroxybutanoyl-CoA <=> Crotonoyl-CoA + H2O (R03027, EC 4.2.1.55). Catalysed by 3-hydroxybutyryl-CoA dehydratase: Q1W70_16780.
  (2S)-Ethylmalonyl-CoA <=> (2R)-Ethylmalonyl-CoA (R09979, EC 5.1.99.1). Catalysed by methylmalonyl-CoA/ethylmalonyl-CoA epimerase: Q1W70_22065.
  2-Oxoglutarate <=> L-Glutamate. L-Glutamate + NADP+ + H2O <=> 2-Oxoglutarate + Ammonia + NADPH + H+ (R00248, EC 1.4.1.13, 1.4.1.4). Catalysed by glutamate dehydrogenase (NADP+): gdhA (Q1W70_14000); glutamate synthase (NADPH) large chain: gltB (Q1W70_08280); glutamate synthase (NADPH) small chain: Q1W70_08275.
  D-Erythrose 4-phosphate + Glycerone phosphate <=> Sedoheptulose 1,7-bisphosphate. Sedoheptulose 1,7-bisphosphate <=> Glycerone phosphate + D-Erythrose 4-phosphate (R01829, EC 4.1.2.13). Catalysed by fructose-bisphosphate aldolase, class II: fba.
  5'-Methylthioadenosine <=> S-Methyl-5-thio-D-ribose 1-phosphate. 5'-Methylthioadenosine + Orthophosphate <=> Adenine + S-Methyl-5-thio-D-ribose 1-phosphate (R01402, EC 2.4.2.28). Catalysed by purine-nucleoside/S-methyl-5'-thioadenosine phosphorylase / adenosine deaminase: pgeF.
  S-Methyl-5-thio-D-ribose 1-phosphate <=> S-Methyl-5-thio-D-ribulose 1-phosphate (R04420, EC 5.3.1.23). Catalysed by methylthioribose-1-phosphate isomerase: mtnA (Q1W70_17875).
  1,2-Dihydroxy-5-(methylthio)pent-1-en-3-one <=> 4-Methylthio-2-oxobutanoic acid. 1,2-Dihydroxy-5-(methylthio)pent-1-en-3-one + Oxygen <=> 4-Methylthio-2-oxobutanoic acid + Formate (R07364, EC 1.13.11.54). Catalysed by 1,2-dihydroxy-3-keto-5-methylthiopentene dioxygenase: Q1W70_17705.
  4-Methylthio-2-oxobutanoic acid <=> L-Methionine. 4-Methylthio-2-oxobutanoic acid + L-Glutamate <=> L-Methionine + 2-Oxoglutarate (R07396, EC 2.6.1.57). Catalysed by aromatic-amino-acid transaminase: Q1W70_19780.
  trans-Anhydromevalonate 5-phosphate <=> Isopentenyl phosphate. trans-Anhydromevalonate 5-phosphate <=> Isopentenyl phosphate + CO2 (R12895, EC 4.1.1.126). Catalysed by flavin prenyltransferase: ubiX, Q1W70_25060.
  Phosphoenolpyruvate <=> Pyruvate. ATP + Pyruvate <=> ADP + Phosphoenolpyruvate (R00200, EC 2.7.1.40). Catalysed by pyruvate kinase: pyk (Q1W70_02690), pyk (Q1W70_16265).
  1,4-Dihydroxy-2-naphthoyl-CoA <=> 1,4-Dihydroxy-2-naphthoate. 1,4-Dihydroxy-2-naphthoyl-CoA + H2O <=> 1,4-Dihydroxy-2-naphthoate + CoA (R07262, EC 3.1.2.28). Catalysed by 1,4-dihydroxy-2-naphthoyl-CoA hydrolase: Q1W70_02455.
  2-Phosphoglycolate <=> Glycolate. 2-Phosphoglycolate + H2O <=> Glycolate + Orthophosphate (R01334, EC 3.1.3.18). Catalysed by phosphoglycolate phosphatase: Q1W70_02230, Q1W70_09850, Q1W70_12920.
  Glyoxylate + L-Glutamate <=> 2-Oxoglutarate + Glycine. Glycine + 2-Oxoglutarate <=> Glyoxylate + L-Glutamate (R00372, EC 2.6.1.-). Catalysed by 2-aminoadipate transaminase: Q1W70_17650.
  Glyoxylate <=> Glycine. L-Alanine + Glyoxylate <=> Pyruvate + Glycine (R00369, EC 2.6.1.-). Catalysed by 2-aminoadipate transaminase: Q1W70_17650.
  Hydroxypyruvate <=> D-Glycerate. D-Glycerate + NADP+ <=> Hydroxypyruvate + NADPH + H+ (R01392, EC 1.1.1.79, 1.1.1.81). Catalysed by glyoxylate/hydroxypyruvate/2-ketogluconate reductase: Q1W70_05580.
  Uridine <=> alpha-D-Ribose 1-phosphate. Uridine + Orthophosphate <=> Uracil + alpha-D-Ribose 1-phosphate (R01876, EC 2.4.2.2). Catalysed by purine/pyrimidine-nucleoside phosphorylase: Q1W70_18445.
  D-Ribulose 1-phosphate <=> Glycerone phosphate. D-Ribulose 1-phosphate <=> Glycerone phosphate + Glycolaldehyde (R12696, EC 4.1.2.17). Catalysed by L-fuculose-phosphate aldolase: Q1W70_04070.
  Demethylmenaquinol <=> Menaquinol. Demethylmenaquinol + S-Adenosyl-L-methionine <=> Menaquinol + S-Adenosyl-L-homocysteine (R09736, EC 2.1.1.163). Catalysed by demethylmenaquinone methyltransferase / 2-methoxy-6-polyprenyl-1,4-benzoquinol methylase: ubiE.
  2-(1,2-Epoxy-1,2-dihydrophenyl)acetyl-CoA <=> 2-Oxepin-2(3H)-ylideneacetyl-CoA (R09837, EC 5.3.3.18). Catalysed by 2-(1,2-epoxy-1,2-dihydrophenyl)acetyl-CoA isomerase: Q1W70_23985.
  3-Oxo-5,6-dehydrosuberyl-CoA <=> 5-Carboxy-2-pentenoyl-CoA. 3-Oxo-5,6-dehydrosuberyl-CoA + CoA <=> 5-Carboxy-2-pentenoyl-CoA + Acetyl-CoA (R09839, EC 2.3.1.223). Catalysed by 2-(1,2-epoxy-1,2-dihydrophenyl)acetyl-CoA isomerase: Q1W70_23985.
  5-Carboxy-2-pentenoyl-CoA <=> (3S)-3-Hydroxyadipyl-CoA. 5-Carboxy-2-pentenoyl-CoA + H2O <=> (3S)-3-Hydroxyadipyl-CoA (R06942, EC 4.2.1.17). Catalysed by enoyl-CoA hydratase: Q1W70_22900; 3-hydroxyacyl-CoA dehydrogenase / enoyl-CoA hydratase / 3-hydroxybutyryl-CoA epimerase: Q1W70_02025; 3-hydroxyacyl-CoA dehydrogenase / enoyl-CoA hydratase / 3-hydroxybutyryl-CoA epimerase / enoyl-CoA isomerase: fadB.
  (3S)-3-Hydroxyadipyl-CoA <=> 3-Oxoadipyl-CoA. (3S)-3-Hydroxyadipyl-CoA + NAD+ <=> 3-Oxoadipyl-CoA + NADH + H+ (R06941, EC 1.1.1.157, 1.1.1.35). Catalysed by 3-hydroxybutyryl-CoA dehydrogenase: Q1W70_26280; 3-hydroxyacyl-CoA dehydrogenase / enoyl-CoA hydratase / 3-hydroxybutyryl-CoA epimerase: Q1W70_02025; 3-hydroxyacyl-CoA dehydrogenase / enoyl-CoA hydratase / 3-hydroxybutyryl-CoA epimerase / enoyl-CoA isomerase: fadB.
  3-Oxoadipyl-CoA <=> Succinyl-CoA. Succinyl-CoA + Acetyl-CoA <=> CoA + 3-Oxoadipyl-CoA (R00829, EC 2.3.1.16). Catalysed by acetyl-CoA acyltransferase: Q1W70_17800, fadA, Q1W70_26480.
  Coproporphyrin III <=> Fe-coproporphyrin III. Fe-coproporphyrin III + 2 H+ <=> Coproporphyrin III + Fe2+ (R11329, EC 4.99.1.9). Catalysed by protoporphyrin/coproporphyrin ferrochelatase: hemH.
  Oxaloacetate <=> L-Aspartate. L-Aspartate + 2-Oxoglutarate <=> Oxaloacetate + L-Glutamate (R00355, EC 2.6.1.1). Catalysed by aspartate aminotransferase: Q1W70_21200; aspartate aminotransferase: Q1W70_03065.
  Pyruvate <=> L-Alanine. L-Alanine + 2-Oxoglutarate <=> Pyruvate + L-Glutamate (R00258, EC 2.6.1.2). Catalysed by alanine-synthesizing transaminase: Q1W70_18290.
  N-Acetyl-L-citrulline <=> L-Citrulline. N-Acetyl-L-citrulline + H2O <=> Acetate + L-Citrulline (R09107, EC 3.5.1.16). Catalysed by acetylornithine deacetylase: argE.
  Anthraniloyl-CoA <=> 2-Methylquinolin-4-ol. Anthraniloyl-CoA + 2 Malonyl-CoA <=> 2-Methylquinolin-4-ol + 3 CO2 + 3 CoA (R12049, EC 2.3.1.-). Catalysed by acyl carrier protein: acpP (Q1W70_02190), Q1W70_08110, Q1W70_08115, Q1W70_27020.
  Indoleglycerol phosphate <=> Indole. Indoleglycerol phosphate <=> Indole + D-Glyceraldehyde 3-phosphate (R02340, EC 4.2.1.20). Catalysed by tryptophan synthase alpha chain: trpA.
  Acetyl phosphate <=> Acetyl-CoA. Acetyl-CoA + Orthophosphate <=> CoA + Acetyl phosphate (R00230, EC 2.3.1.8). Catalysed by phosphate acetyltransferase: pta (Q1W70_05835).
  Acetate <=> Acetyl-CoA. ATP + Acetate + CoA <=> AMP + Diphosphate + Acetyl-CoA (R00235, EC 6.2.1.1). Catalysed by acetyl-CoA synthetase: acs (Q1W70_03905), acs (Q1W70_14315), Q1W70_22880, acsA (Q1W70_27040).
  5,10-Methylenetetrahydrofolate <=> 5-Methyltetrahydrofolate. 5-Methyltetrahydrofolate + NAD+ <=> 5,10-Methylenetetrahydrofolate + NADH + H+ (R07168, EC 1.5.1.54). Catalysed by methylenetetrahydrofolate reductase (NADH): metF (Q1W70_12105).
  D-Glyceraldehyde 3-phosphate <=> 3-Phospho-D-glycerate. D-Glyceraldehyde 3-phosphate + NADP+ + H2O <=> 3-Phospho-D-glycerate + NADPH + H+ (R01058, EC 1.2.1.9). Catalysed by glyceraldehyde-3-phosphate dehydrogenase (NADP+): Q1W70_00695.
  5-Aminopentanal <=> 5-Aminopentanoate. 5-Aminopentanal + NAD+ + H2O <=> 5-Aminopentanoate + NADH + H+ (R12215, EC 1.2.1.19). Catalysed by aminobutyraldehyde dehydrogenase: Q1W70_05045, Q1W70_05070.
  Thiamin monophosphate <=> Thiamine. Thiamin monophosphate + H2O <=> Thiamine + Orthophosphate (R02135, EC 3.1.3.100). Catalysed by ribosome biogenesis GTPase / thiamine phosphate phosphatase: rsgA (Q1W70_07690).
  2-trans,6-trans-Farnesal <=> Farnesoic acid. 2-trans,6-trans-Farnesal + NAD+ + H2O <=> Farnesoic acid + NADH + H+ (R08146, EC 1.2.1.3). Catalysed by aldehyde dehydrogenase (NAD+): Q1W70_23960.
  Maleic acid <=> Fumarate (R01087, EC 5.2.1.1). Catalysed by maleate isomerase: Q1W70_23450, Q1W70_26485.
  L-Threonine <=> 2-Oxobutanoate. L-Threonine <=> 2-Oxobutanoate + Ammonia (R00996, EC 4.3.1.19). Catalysed by threonine dehydratase: ilvA.
  7,8-Dihydroneopterin 3'-triphosphate <=> 6-Pyruvoyltetrahydropterin. 7,8-Dihydroneopterin 3'-triphosphate <=> 6-Pyruvoyltetrahydropterin + Triphosphate (R04286, EC 4.2.3.12). Catalysed by 6-pyruvoyltetrahydropterin/6-carboxytetrahydropterin synthase: queD.
  L-Serine <=> O-Acetyl-L-serine. L-Serine + Acetyl-CoA <=> O-Acetyl-L-serine + CoA (R00586, EC 2.3.1.30). Catalysed by serine O-acetyltransferase: epsC (Q1W70_09045), cysE (Q1W70_15535).
  Ammonia <=> L-Glutamine. ATP + L-Glutamate + Ammonia <=> ADP + Orthophosphate + L-Glutamine (R00253, EC 6.3.1.2). Catalysed by glutamine synthetase: Q1W70_01060, Q1W70_03550, Q1W70_03725, glnA (Q1W70_08615), Q1W70_11550, Q1W70_11555, Q1W70_20735, Q1W70_22240, Q1W70_24055, Q1W70_26245.
  Propanoyl-CoA <=> Propenoyl-CoA. Electron-transferring flavoprotein + Propanoyl-CoA <=> Reduced electron-transferring flavoprotein + Propenoyl-CoA (R04432, EC 1.3.8.1). Catalysed by butyryl-CoA dehydrogenase: Q1W70_22895.
  3-Oxopropanoate <=> Acetyl-CoA. 3-Oxopropanoate + CoA + NAD+ <=> Acetyl-CoA + CO2 + NADH + H+ (R00705, EC 1.2.1.18, 1.2.1.27). Catalysed by malonate-semialdehyde dehydrogenase (acetylating) / methylmalonate-semialdehyde dehydrogenase: Q1W70_00060, Q1W70_06775, Q1W70_06845.
  3-Oxopropanoate <=> Acetyl-CoA. 3-Oxopropanoate + CoA + NADP+ <=> Acetyl-CoA + CO2 + NADPH + H+ (R00706, EC 1.2.1.18). Catalysed by malonate-semialdehyde dehydrogenase (acetylating) / methylmalonate-semialdehyde dehydrogenase: Q1W70_00060, Q1W70_06775, Q1W70_06845.
  5-Carboxymethyl-2-hydroxymuconate <=> 5-Carboxy-2-oxohept-3-enedioate (R04379, EC 5.3.3.10). Catalysed by 5-carboxymethyl-2-hydroxymuconate isomerase: Q1W70_03565.
  Acetoacetate <=> (R)-3-Hydroxybutanoate. (R)-3-Hydroxybutanoate + NAD+ <=> Acetoacetate + NADH + H+ (R01361, EC 1.1.1.30). Catalysed by 3-hydroxybutyrate dehydrogenase: Q1W70_26615.
  3-Aminopropanal <=> beta-Alanine. 3-Aminopropanal + NAD+ + H2O <=> beta-Alanine + NADH + H+ (R00904, EC 1.2.1.3). Catalysed by aldehyde dehydrogenase (NAD+): Q1W70_23960.
  7-Methylxanthine <=> Xanthine. 7-Methylxanthine + NADH + H+ + Oxygen <=> Xanthine + NAD+ + Formaldehyde + H2O (R07965, EC 1.14.13.128). Catalysed by 7-methylxanthine demethylase: Q1W70_26420.
  7-Methylxanthine <=> Xanthine. 7-Methylxanthine + NADPH + H+ + Oxygen <=> Xanthine + NADP+ + Formaldehyde + H2O (R07966, EC 1.14.13.128). Catalysed by 7-methylxanthine demethylase: Q1W70_26420.
  8-Amino-7-(carboxyamino)nonanoate <=> Dethiobiotin. 8-Amino-7-(carboxyamino)nonanoate + ATP <=> Dethiobiotin + ADP + Orthophosphate (R12934, EC 6.3.3.3). Catalysed by dethiobiotin synthetase: bioD.
  CDP-4-dehydro-6-deoxy-D-glucose <=> CDP-4-dehydro-3,6-dideoxy-D-glucose. CDP-4-dehydro-3,6-dideoxy-D-glucose + NAD+ + H2O <=> CDP-4-dehydro-6-deoxy-D-glucose + NADH + H+ (R03391, EC 1.17.1.1). Catalysed by CDP-4-dehydro-6-deoxyglucose reductase, E3: Q1W70_11320.
  CDP-4-dehydro-6-deoxy-D-glucose <=> CDP-4-dehydro-3,6-dideoxy-D-glucose. CDP-4-dehydro-3,6-dideoxy-D-glucose + NADP+ + H2O <=> CDP-4-dehydro-6-deoxy-D-glucose + NADPH + H+ (R03392, EC 1.17.1.1). Catalysed by CDP-4-dehydro-6-deoxyglucose reductase, E3: Q1W70_11320.
  1D-myo-Inositol 3-phosphate <=> myo-Inositol. 1D-myo-Inositol 3-phosphate + H2O <=> myo-Inositol + Orthophosphate (R01187, EC 3.1.3.25). Catalysed by myo-inositol-1(or 4)-monophosphatase: suhB (Q1W70_15525).
  L-Arginine <=> Agmatine. L-Arginine <=> Agmatine + CO2 (R00566, EC 4.1.1.19). Catalysed by arginine decarboxylase: Q1W70_24400; arginine decarboxylase: speA (Q1W70_07120).
  N4-Acetylaminobutanal <=> 4-Acetamidobutanoate. N4-Acetylaminobutanal + NAD+ + H2O <=> 4-Acetamidobutanoate + NADH + H+ (R05050, EC 1.2.1.3). Catalysed by aldehyde dehydrogenase (NAD+): Q1W70_23960.
  gamma-L-Glutamylputrescine <=> gamma-Glutamyl-gamma-aminobutyraldehyde. gamma-L-Glutamylputrescine + H2O + Oxygen <=> gamma-Glutamyl-gamma-aminobutyraldehyde + Ammonia + Hydrogen peroxide (R07415, EC 1.4.3.-). Catalysed by gamma-glutamylputrescine oxidase: Q1W70_01050, Q1W70_11000, Q1W70_24065, Q1W70_26255.
  (S)-Malate <=> Pyruvate + CO2. (S)-Malate + NADP+ <=> Pyruvate + CO2 + NADPH + H+ (R00216, EC 1.1.1.40). Catalysed by malate dehydrogenase (oxaloacetate-decarboxylating)(NADP+): Q1W70_08330.
  UDP-alpha-D-galactose <=> UDP-glucose. UDP-glucose <=> UDP-alpha-D-galactose (R00291, EC 5.1.3.2). Catalysed by UDP-glucose 4-epimerase: Q1W70_13370, Q1W70_18010.
  sn-Glycerol 3-phosphate <=> 1-Acyl-sn-glycerol 3-phosphate. sn-Glycerol 3-phosphate + Acyl-CoA <=> 1-Acyl-sn-glycerol 3-phosphate + CoA (R00851, EC 2.3.1.15). Catalysed by glycerol-3-phosphate O-acyltransferase: plsB (Q1W70_04880).
  1-Acyl-sn-glycerol 3-phosphate <=> Phosphatidate. Phosphatidate + CoA <=> 1-Acyl-sn-glycerol 3-phosphate + Acyl-CoA (R02241, EC 2.3.1.51). Catalysed by 1-acyl-sn-glycerol-3-phosphate acyltransferase: Q1W70_10015, Q1W70_18845.
  (S)-1-Pyrroline-5-carboxylate <=> L-Proline. L-Proline + NAD+ <=> (S)-1-Pyrroline-5-carboxylate + NADH + H+ (R01248, EC 1.5.1.2). Catalysed by pyrroline-5-carboxylate reductase: proC.
  Prephenate <=> 3-(4-Hydroxyphenyl)pyruvate. Prephenate + NAD+ <=> 3-(4-Hydroxyphenyl)pyruvate + CO2 + NADH + H+ (R01728, EC 1.3.1.12). Catalysed by cyclohexadieny/prephenate dehydrogenase / 3-phosphoshikimate 1-carboxyvinyltransferase: Q1W70_17900.
  4-Aminobutanoate <=> Succinate semialdehyde. 4-Aminobutanoate + 2-Oxoglutarate <=> Succinate semialdehyde + L-Glutamate (R01648, EC 2.6.1.19). Catalysed by 5-aminovalerate/4-aminobutyrate aminotransferase: gabT.
  Succinate semialdehyde <=> Succinate. Succinate semialdehyde + NAD+ + H2O <=> Succinate + NADH + H+ (R00713, EC 1.2.1.16, 1.2.1.24). Catalysed by succinate-semialdehyde dehydrogenase / glutarate-semialdehyde dehydrogenase: gabD; succinate-semialdehyde dehydrogenase: Q1W70_21235.
  Succinate semialdehyde <=> Succinate. Succinate semialdehyde + NADP+ + H2O <=> Succinate + NADPH + H+ (R00714, EC 1.2.1.16, 1.2.1.79). Catalysed by succinate-semialdehyde dehydrogenase / glutarate-semialdehyde dehydrogenase: gabD; succinate-semialdehyde dehydrogenase: Q1W70_21235.
  L-Ornithine <=> D-Ornithine (R00672, EC 5.1.1.10). Catalysed by amino-acid racemase: Q1W70_24205; amino-acid racemase: alr.
  L-Arogenate <=> L-Phenylalanine. L-Arogenate <=> L-Phenylalanine + H2O + CO2 (R00691, EC 4.2.1.51). Catalysed by chorismate mutase / prephenate dehydratase: pheA.
  L-Ornithine <=> Putrescine. L-Ornithine <=> Putrescine + CO2 (R00670, EC 4.1.1.17). Catalysed by ornithine decarboxylase: Q1W70_06190.
  D-Arginine <=> 5-Guanidino-2-oxopentanoate. D-Arginine + Acceptor + H2O <=> 5-Guanidino-2-oxopentanoate + Ammonia + Reduced acceptor (R11018, EC 1.4.99.6). Catalysed by D-arginine dehydrogenase: Q1W70_05425, Q1W70_26785.
  Thiosulfate <=> Tetrathionate. 2 Thiosulfate + 2 Ferricytochrome c <=> Tetrathionate + 2 Ferrocytochrome c (R00029, EC 1.8.2.2). Catalysed by thiosulfate dehydrogenase: Q1W70_17450.
  UDP-N-acetyl-alpha-D-glucosamine <=> UDP-N-acetyl-D-mannosamine (R00420, EC 5.1.3.14). Catalysed by UDP-N-acetylglucosamine 2-epimerase (non-hydrolysing): wecB (Q1W70_09270).
  Hexadecanoic acid <=> Palmitoyl-CoA. ATP + Hexadecanoic acid + CoA <=> AMP + Palmitoyl-CoA + Diphosphate (R01280, EC 6.2.1.3). Catalysed by long-chain-fatty-acid---CoA ligase: Q1W70_02460, fadD2 (Q1W70_16790), fadD1 (Q1W70_16795).
  Ubiquinone + NADH + H+ => Ubiquinol + NAD+. Ubiquinone + NADH + H+ + 4 H+ <=> Ubiquinol + NAD+ + 4 H+ (R11945, EC 7.1.1.2). Catalysed by NADH-quinone oxidoreductase subunit E: nuoE (Q1W70_19885); NADH-quinone oxidoreductase subunit F: nuoF (Q1W70_19880); NADH-quinone oxidoreductase subunit G: nuoG (Q1W70_19875); NADH-quinone oxidoreductase subunit H: nuoH (Q1W70_19870); NADH-quinone oxidoreductase subunit I: nuoI (Q1W70_19865); NADH-quinone oxidoreductase subunit J: nuoJ (Q1W70_19860); NADH-quinone oxidoreductase subunit K: nuoK (Q1W70_19855); NADH-quinone oxidoreductase subunit L: nuoL (Q1W70_19850); NADH-quinone oxidoreductase subunit M: nuoM (Q1W70_19845); NADH-quinone oxidoreductase subunit N: nuoN (Q1W70_19840); NADH-quinone oxidoreductase subunit C/D: nuoC (Q1W70_19890).
  D-Ribose 5-phosphate <=> 5-Phospho-alpha-D-ribose 1-diphosphate. ATP + D-Ribose 5-phosphate <=> AMP + 5-Phospho-alpha-D-ribose 1-diphosphate (R01049, EC 2.7.6.1). Catalysed by ribose-phosphate pyrophosphokinase: Q1W70_14610, prs (Q1W70_27015).
  Thiosulfate <=> Sulfate. Thiosulfate + 5 H2O + 8 Ferricytochrome c <=> 2 Sulfate + 8 Ferrocytochrome c + 10 H+ (R10151). Catalysed by sulfur-oxidizing protein SoxY: Q1W70_24595.
  2-Oxoadipate <=> Glutaryl-CoA. 2-Oxoadipate + CoA + NAD+ <=> Glutaryl-CoA + CO2 + NADH + H+ (R01933, EC 1.2.1.-). Catalysed by dihydrolipoyl dehydrogenase: lpdA; 2-oxoglutarate dehydrogenase E2 component (dihydrolipoamide succinyltransferase): odhB.
  Malonyl-[acyl-carrier protein] + Hexadecanoyl-[acp] <=> 3-Oxostearoyl-[acp]. Hexadecanoyl-[acp] + Malonyl-[acyl-carrier protein] <=> 3-Oxostearoyl-[acp] + Acyl-carrier protein + CO2 (R07762, EC 2.3.1.179, 2.3.1.41). Catalysed by 3-oxoacyl-[acyl-carrier-protein] synthase I: fabB, Q1W70_08175; 3-oxoacyl-[acyl-carrier-protein] synthase II: fabF, Q1W70_08190.
  3-Oxostearoyl-[acp] <=> (3R)-3-Hydroxyoctadecanoyl-[acyl-carrier protein]. 3-Oxostearoyl-[acp] + NADPH + H+ <=> (3R)-3-Hydroxyoctadecanoyl-[acyl-carrier protein] + NADP+ (R07763, EC 1.1.1.100). Catalysed by 3-oxoacyl-[acyl-carrier protein] reductase: Q1W70_00095, fabG, Q1W70_06980, Q1W70_16010, Q1W70_18980, Q1W70_21045, Q1W70_25840.
  (3R)-3-Hydroxyoctadecanoyl-[acyl-carrier protein] <=> (2E)-Octadecenoyl-[acp]. (3R)-3-Hydroxyoctadecanoyl-[acyl-carrier protein] <=> (2E)-Octadecenoyl-[acp] + H2O (R07764, EC 2.3.1.-, 4.2.1.-). Catalysed by 3-hydroxyacyl-[acyl-carrier-protein] dehydratase: fabZ.
  (2E)-Octadecenoyl-[acp] <=> Octadecanoyl-[acyl-carrier protein]. (2E)-Octadecenoyl-[acp] + NADH + H+ <=> Octadecanoyl-[acyl-carrier protein] + NAD+ (R07765, EC 1.3.1.9). Catalysed by enoyl-[acyl-carrier protein] reductase I: fabI.
  Octanoic acid <=> [Lipoyl-carrier protein E2]-N6-octanoyl-L-lysine. ATP + Octanoic acid + Lipoyl-carrier protein E2 <=> [Lipoyl-carrier protein E2]-N6-octanoyl-L-lysine + AMP + Diphosphate (R12429, EC 6.3.1.20). Catalysed by lipoate---protein ligase: Q1W70_25625.
  Retinol <=> Retinal. Retinol + NAD+ <=> Retinal + NADH + H+ (R02124, EC 1.1.1.1). Catalysed by S-(hydroxymethyl)glutathione dehydrogenase / alcohol dehydrogenase: Q1W70_04680, Q1W70_23090; alcohol dehydrogenase, propanol-preferring: Q1W70_26985.
  CoA <=> Acyl-carrier protein. CoA + Apo-[acyl-carrier protein] <=> Adenosine 3',5'-bisphosphate + Acyl-carrier protein (R01625, EC 2.7.8.7). Catalysed by enterobactin synthetase component D / holo-[acyl-carrier protein] synthase: Q1W70_17095.
  Acyl-carrier protein <=> Pantetheine 4'-phosphate. Acyl-carrier protein + H2O <=> Pantetheine 4'-phosphate + Apo-[acyl-carrier protein] (R01623, EC 3.1.4.14). Catalysed by acyl carrier protein phosphodiesterase: Q1W70_04160.
  Pantetheine 4'-phosphate <=> Dephospho-CoA. Dephospho-CoA + H2O <=> Pantetheine 4'-phosphate + AMP (R03036, EC 3.6.1.9). Catalysed by nucleoside triphosphate diphosphatase: mazG (Q1W70_17215).
  Acetoacetyl-CoA <=> Acetoacetate. ATP + Acetoacetate + CoA <=> AMP + Diphosphate + Acetoacetyl-CoA (R01357, EC 6.2.1.16). Catalysed by acetoacetyl-CoA synthetase: Q1W70_26620.
  Acetoacetyl-CoA <=> (S)-3-Hydroxybutanoyl-CoA. (S)-3-Hydroxybutanoyl-CoA + NADP+ <=> Acetoacetyl-CoA + NADPH + H+ (R01976, EC 1.1.1.157). Catalysed by 3-hydroxybutyryl-CoA dehydrogenase: Q1W70_26280.
  (S)-3-Hydroxybutanoyl-CoA <=> (R)-3-Hydroxybutanoyl-CoA (R03276, EC 5.1.2.3). Catalysed by 3-hydroxyacyl-CoA dehydrogenase / enoyl-CoA hydratase / 3-hydroxybutyryl-CoA epimerase: Q1W70_02025; 3-hydroxyacyl-CoA dehydrogenase / enoyl-CoA hydratase / 3-hydroxybutyryl-CoA epimerase / enoyl-CoA isomerase: fadB.
  (R)-3-Hydroxybutanoyl-CoA <=> Poly-beta-hydroxybutyrate. n (R)-3-Hydroxybutanoyl-CoA <=> Poly-beta-hydroxybutyrate + n CoA (R04254, EC 2.3.1.304). Catalysed by poly[(R)-3-hydroxyalkanoate] polymerase subunit PhaC: phaC (Q1W70_08370), phaC (Q1W70_08380).
  3-Oxopropanoate <=> beta-Alanine. L-Alanine + 3-Oxopropanoate <=> Pyruvate + beta-Alanine (R00907, EC 2.6.1.18). Catalysed by beta-alanine--pyruvate transaminase: Q1W70_06850.
  Propanoyl-CoA <=> Propanoyl phosphate. Propanoyl-CoA + Orthophosphate <=> Propanoyl phosphate + CoA (R00921, EC 2.3.1.8). Catalysed by phosphate acetyltransferase: pta.
  Propanoyl-CoA <=> 2-Methylacetoacetyl-CoA. Propanoyl-CoA + Acetyl-CoA <=> CoA + 2-Methylacetoacetyl-CoA (R00927, EC 2.3.1.16). Catalysed by acetyl-CoA acyltransferase: Q1W70_17800, fadA, Q1W70_26480.
  Propanoyl-CoA <=> Enzyme N6-(S-propyldihydrolipoyl)lysine. Propanoyl-CoA + Enzyme N6-(dihydrolipoyl)lysine <=> CoA + Enzyme N6-(S-propyldihydrolipoyl)lysine (R10998, EC 2.3.1.168). Catalysed by 2-oxoisovalerate dehydrogenase E2 component (dihydrolipoyl transacylase): Q1W70_22510.
  2,5-Dichloro-4-oxohex-2-enedioate <=> 2,5-Dichloro-carboxymethylenebut-2-en-4-olide. 2,5-Dichloro-carboxymethylenebut-2-en-4-olide + H2O <=> 2,5-Dichloro-4-oxohex-2-enedioate (R06835, EC 3.1.1.45). Catalysed by carboxymethylenebutenolidase: yghX (Q1W70_21465).
  Fumarate <=> L-Aspartate. L-Aspartate <=> Fumarate + Ammonia (R00490, EC 4.3.1.1). Catalysed by aspartate ammonia-lyase: aspA (Q1W70_10695).
  L-Glutamate <=> L-Glutamine. L-Glutamine + H2O <=> L-Glutamate + Ammonia (R00256, EC 3.5.1.38, 6.3.5.5). Catalysed by carbamoyl-phosphate synthase large subunit: carB; carbamoyl-phosphate synthase small subunit: carA; glutamin-(asparagin-)ase: Q1W70_00615.
  2-Oxoglutaramate <=> 2-Oxoglutarate. 2-Oxoglutaramate + H2O <=> 2-Oxoglutarate + Ammonia (R00269, EC 3.5.1.3). Catalysed by omega-amidase: Q1W70_15630.
  L-Glutamate <=> D-Glutamate (R00260, EC 5.1.1.3). Catalysed by glutamate racemase: murI (Q1W70_14655).
  2-Oxoglutarate <=> L-Glutamate. 2 L-Glutamate + NADP+ <=> L-Glutamine + 2-Oxoglutarate + NADPH + H+ (R00114, EC 1.4.1.13). Catalysed by glutamate synthase (NADPH) large chain: gltB; glutamate synthase (NADPH) small chain: Q1W70_08275.
  L-Glutamate <=> (S)-1-Pyrroline-5-carboxylate. (S)-1-Pyrroline-5-carboxylate + NAD+ + 2 H2O <=> L-Glutamate + NADH + H+ (R00707, EC 1.2.1.88). Catalysed by RHH-type transcriptional regulator, proline utilization regulon repressor / proline dehydrogenase / delta 1-pyrroline-5-carboxylate dehydrogenase: putA.
  2-Oxoglutarate <=> L-Glutamate. L-Glutamate + NAD+ + H2O <=> 2-Oxoglutarate + Ammonia + NADH + H+ (R00243, EC 1.4.1.2). Catalysed by glutamate dehydrogenase: Q1W70_24235.
  Glyoxylate <=> 2-Hydroxy-3-oxopropanoate. 2 Glyoxylate <=> 2-Hydroxy-3-oxopropanoate + CO2 (R00013, EC 4.1.1.47). Catalysed by tartronate-semialdehyde synthase: gcl (Q1W70_02670).
  Glyoxylate <=> Glycolate. Glycolate + NADP+ <=> Glyoxylate + NADPH + H+ (R00465, EC 1.1.1.79). Catalysed by glyoxylate/hydroxypyruvate/2-ketogluconate reductase: Q1W70_05580.
  (4R)-4-Hydroxy-2-oxoglutarate <=> L-erythro-4-Hydroxyglutamate. L-erythro-4-Hydroxyglutamate + 2-Oxoglutarate <=> (4R)-4-Hydroxy-2-oxoglutarate + L-Glutamate (R05052, EC 2.6.1.1). Catalysed by aspartate aminotransferase: Q1W70_21200; aspartate aminotransferase: Q1W70_03065.
  L-erythro-4-Hydroxyglutamate <=> L-1-Pyrroline-3-hydroxy-5-carboxylate. L-1-Pyrroline-3-hydroxy-5-carboxylate + NAD+ + 2 H2O <=> L-erythro-4-Hydroxyglutamate + NADH + H+ (R04444, EC 1.2.1.88). Catalysed by RHH-type transcriptional regulator, proline utilization regulon repressor / proline dehydrogenase / delta 1-pyrroline-5-carboxylate dehydrogenase: putA.
  L-erythro-4-Hydroxyglutamate <=> L-1-Pyrroline-3-hydroxy-5-carboxylate. L-1-Pyrroline-3-hydroxy-5-carboxylate + NADP+ + 2 H2O <=> L-erythro-4-Hydroxyglutamate + NADPH + H+ (R04445, EC 1.2.1.88). Catalysed by RHH-type transcriptional regulator, proline utilization regulon repressor / proline dehydrogenase / delta 1-pyrroline-5-carboxylate dehydrogenase: putA.
  L-erythro-4-Hydroxyglutamate <=> L-4-Hydroxyglutamate semialdehyde. L-erythro-4-Hydroxyglutamate + NADH + H+ <=> L-4-Hydroxyglutamate semialdehyde + NAD+ + H2O (R05051, EC 1.2.1.88). Catalysed by RHH-type transcriptional regulator, proline utilization regulon repressor / proline dehydrogenase / delta 1-pyrroline-5-carboxylate dehydrogenase: putA.
  Pyridoxine <=> Pyridoxine phosphate. ATP + Pyridoxine <=> ADP + Pyridoxine phosphate (R01909, EC 2.7.1.35). Catalysed by pyridoxine kinase: pdxY (Q1W70_10565).
  Hydroxypyruvate <=> 2-Hydroxy-3-oxopropanoate (R01394, EC 5.3.1.22). Catalysed by hydroxypyruvate isomerase: hyi (Q1W70_02675).
  Glycine <=> L-Threonine. L-Threonine <=> Glycine + Acetaldehyde (R00751, EC 4.1.2.48). Catalysed by threonine aldolase: ltaE (Q1W70_03830), Q1W70_12420.
  Ammonia <=> Carbamoyl phosphate. ATP + Ammonia + HCO3- <=> ADP + Carbamoyl phosphate + H2O (R00150, EC 2.7.2.2). Catalysed by carbamate kinase: arcC (Q1W70_16605).
  alpha-Aminopropiononitrile <=> Alanine. alpha-Aminopropiononitrile + 2 H2O <=> Alanine + Ammonia (R03542, EC 3.5.5.1). Catalysed by nitrilase: Q1W70_23460.
  gamma-Amino-gamma-cyanobutanoate <=> Glutamate. gamma-Amino-gamma-cyanobutanoate + 2 H2O <=> Glutamate + Ammonia (R01887, EC 3.5.5.1). Catalysed by nitrilase: Q1W70_23460.
  Acetate <=> Acetyl adenylate. ATP + Acetate <=> Diphosphate + Acetyl adenylate (R00316, EC 6.2.1.1). Catalysed by acetyl-CoA synthetase: acs, Q1W70_22880, acsA.
  Acetyl adenylate <=> Acetyl-CoA. Acetyl adenylate + CoA <=> AMP + Acetyl-CoA (R00236, EC 6.2.1.1). Catalysed by acetyl-CoA synthetase: acs, Q1W70_22880, acsA.
  Acetaldehyde <=> Acetate. Acetaldehyde + NAD+ + H2O <=> Acetate + NADH + H+ (R00710, EC 1.2.1.3). Catalysed by aldehyde dehydrogenase (NAD+): Q1W70_23960; alcohol / (R,R)-butanediol / aldehyde dehydrogenase: Q1W70_27120.
  Acetaldehyde <=> Acetate. Acetaldehyde + NADP+ + H2O <=> Acetate + NADPH + H+ (R00711, EC 1.2.1.-). Catalysed by aldehyde dehydrogenase: Q1W70_13550, Q1W70_24580.
  Acetaldehyde <=> Phosphonoacetaldehyde. Phosphonoacetaldehyde + H2O <=> Acetaldehyde + Orthophosphate (R00747, EC 3.11.1.1). Catalysed by phosphonoacetaldehyde hydrolase: Q1W70_01405, Q1W70_23900.
  D-Ribose 1,5-bisphosphate <=> 5-Phospho-alpha-D-ribose 1-diphosphate. D-Ribose 1,5-bisphosphate + ATP <=> 5-Phospho-alpha-D-ribose 1-diphosphate + ADP (R06836, EC 2.7.4.23). Catalysed by ribose 1,5-bisphosphokinase: phnN (Q1W70_03775).
